One subsystem of GCA_003086375-draft (mjrimon/Sulfolobus-panGEM), a genome-scale metabolic model of an organism or community that the file does not name: 4 reactions and 3 genes.

1. L-Glutamate:ammonia ligase (ADP-forming), EC 6.3.1.2
   NH3 + ATP + L-Glutamate -> H+ + ADP + Phosphate + L-Glutamine  (cytosol)
   Genes: PVU69373.1 or PVU70516.1

2. L-Aspartate ammonia-lyase, EC 4.3.1.1
   L-Aspartate -> NH3 + Fumarate  (cytosol)
   Genes: PVU70600.1

3. glutamine synthetase, putative, EC 6.3.1.2
   NH3 + ATP + Undecaprenyl-diphospho-N-acetylmuramoyl-(N-acetylglucosamine)-L-alanyl-D-glutamyl-L-lysyl-D-alanyl-D-alanine -> H+ + ADP + Phosphate + Undecaprenyl-diphospho-N-acetylmuramoyl-(N-acetylglucosamine)-L-alanyl-D-glutaminyl-L-lysyl-D-alanyl-D-alanine  (cytosol)
   Genes: PVU69373.1 or PVU70516.1

4. glutamine synthetase, putative, EC 6.3.1.2
   NH3 + ATP + Undecaprenyl-diphospho-N-acetylmuramoyl--N-acetylglucosamine-L-ala-D-glu-meso-2-6-diaminopimeloyl-D-ala-D-ala -> H+ + ADP + Phosphate + Undecaprenyl-diphospho-N-acetylmuramoyl-(N-acetylglucosamine)-L-alanyl-D-glutaminyl-meso-2,6-diaminopimeloyl-D-alanyl-D-alanine  (cytosol)
   Genes: PVU69373.1 or PVU70516.1

Subsystem: L-aspartate degradation III (anaerobic)